AGORA2 Bifidobacterium animalis subsp animalis ATCC 25527: Citric acid cycle
Organism: Bifidobacterium animalis subsp animalis ATCC 25527
17 reactions and 9 genes.

reaction | equation | compartment | EC | gene rule | PMID
ACONTa: aconitase (half-reaction A, Citrate hydro-lyase) | Citrate ⇌ cis-Aconitate + H2O | cytosol | 4.2.1.3 | BANAN_RS05620 and (BANAN_RS05620 or WP_014697953.1) | -
ACONTb: aconitase (half-reaction B, Isocitrate hydro-lyase) | cis-Aconitate + H2O ⇌ Isocitrate | cytosol | 4.2.1.3 | BANAN_RS05620 and (WP_014697953.1 or BANAN_RS05620) | -
ICDHy: Isocitrate Dehydrogenase (NADP) | Isocitrate + NADP+ → 2-Oxoglutarate + CO2 + NADPH | cytosol | 1.1.1.42 | 703613.4.776_7.peg | -
r0163c: 2-oxoglutarate dehydrogenase | 2-Oxoglutarate + H+ + Thiamine diphosphate → 3-Carboxy-1-hydroxypropyl-ThPP + CO2 | cytosol | 1.2.4.2 | 703613.4.716_13.peg | -
3CARLPDH: 3-Carboxy-1-hydroxypropyl-ThPP:lipoamide | 3-Carboxy-1-hydroxypropyl-ThPP + lipoamide ⇌ S-Succinyldihydrolipoamide + Thiamine diphosphate | cytosol | 1.2.4.2 | 703613.4.716_13.peg | -
OAASr: Oxaloacetate synthase, reversible | Citrate + CoA + H+ ⇌ Acetyl-CoA + H2O + Oxaloacetate | cytosol | 2.3.3.1, 2.3.3.3, 4.1.3.7 | 703613.4.562.peg | -
MDH: Malate Dehydrogenase | L-malate + NAD+ ⇌ H+ + NADH + Oxaloacetate | cytosol | 1.1.1.299, 1.1.1.37 | - | -
PPCK: phosphoenolpyruvate carboxykinase | ATP + Oxaloacetate → ADP + CO2 + Phosphoenolpyruvate | cytosol | 4.1.1.49 | - | -
SUCD4: succinate dehyrdogenase | FADH2 + Ubiquinone-8 ⇌ FAD + Ubiquinol-8 | cytosol | 1.3.99.1 | BANAN_RS05295 and BANAN_RS05290 | -
FRD2: fumarate reductase | Fumarate + Menaquinol 8 → Menaquinone 8 + Succinate | cytosol | 1.3.99.1 | BANAN_RS05290 or (BANAN_RS05295 and BANAN_RS05290) | -
SUCD1: succinate dehydrogenase | FAD + Succinate ⇌ FADH2 + Fumarate | cytosol | 1.3.5.2 | BANAN_RS05290 and BANAN_RS05295 and unknown gene | -
FRD3: fumarate reductase | 2-Demethylmenaquinol 8 + Fumarate → 2-Demethylmenaquinone 8 + Succinate | cytosol | 1.3.99.1 | - | -
SUCDi: succinate dehydrogenase (irreversible) | Ubiquinone-8 + Succinate → Fumarate + Ubiquinol-8 | cytosol | 1.3.5.2 | - | -
FRD7: fumarate reductase | Fumarate + Ubiquinol-8 → Ubiquinone-8 + Succinate | cytosol | 1.3.99.1 | - | -
SUCOAS: succinyl-CoA synthetase (ADP-forming) | ATP + CoA + Succinate ⇌ ADP + phosphate + Succinyl-CoA | cytosol | 6.2.1.5 | 703613.4.825_20.peg or 703613.4.826_21.peg | -
r0556ci: succinyl-CoA:enzyme N6-(dihydrolipoyl)lysine S-succinyltransferase, irreversible | dihydrolipoamide + Succinyl-CoA → S-Succinyldihydrolipoamide + CoA | cytosol | - | 703613.4.716_13.peg | -
FUM: Fumarase | Fumarate + H2O ⇌ L-malate | cytosol | 4.2.1.2 | - | -

Genes: 703613.4.716_13.peg, BANAN_RS05620, WP_014697953.1, BANAN_RS05290, BANAN_RS05295, 703613.4.776_7.peg, 703613.4.562.peg, 703613.4.825_20.peg, 703613.4.826_21.peg